Folate metabolism in Escherichia coli KTE213
Subsystem of AGORA2 Escherichia coli KTE213, a genome-scale metabolic model of Escherichia coli KTE213, version 2.01. It holds 29 reactions and 36 genes.

reaction | equation | compartment | EC | gene rule | PMID
ADCS: 4-amino-4-deoxychorismate synthase | chorismate + L-glutamine -> 4-amino-4-deoxychorismate + L-glutamate | cytosol | 2.6.1.85 | 1181759.3.1374_22.peg or 1181759.3.3137_21.peg | -
ADCL: 4-aminobenzoate synthase | 4-amino-4-deoxychorismate -> 4-Aminobenzoate + H+ + Pyruvate | cytosol | 4.1.3.38 | 1181759.3.740.peg | -
DHPS: dihydropteroate synthase | 2-Amino-4-hydroxy-6-hydroxymethyl-7,8-dihydropteridine + 4-Aminobenzoate -> Dihydropteroate + H2O | cytosol | 2.5.1.15 | (A171_RS09340 or WP_000764731.1 or WP_000259029.1) or WP_000445212.1 | -
DHFS: dihydrofolate synthase | ATP + Dihydropteroate + L-glutamate -> ADP + 7,8-Dihydrofolate + H+ + phosphate | cytosol | 6.3.2.12 | 1181759.3.1968_11_19.peg | -
DHFOR2: dihydrofolate reductase | 7,8-Dihydrofolate + NADP+ <-> Folate + NADPH | cytosol | 1.5.1.3 | A171_RS18000 or (A171_RS06960 or WP_000624375.1 or A171_RS02500) | -
DHFR: Dihydrofolate Reductase | 7,8-Dihydrofolate + H+ + NADPH <-> NADP+ + 5,6,7,8-Tetrahydrofolate | cytosol | 1.5.1.3 | 1181759.3.2435_12.peg or 1181759.3.4423_12.peg | -
5MTHFGLUNFT: 5-Formyltetrahydrofolate:L-glutamate N-formiminotransferase | 5-formyltetrahydrofolate(2-) + L-glutamate <-> H+ + N-Formyl-L-glutamate + 5,6,7,8-Tetrahydrofolate | cytosol | - | A171_RS08855 or WP_000004443.1 | -
FPGS_tm: TetrahydrofolateL-glutamate gamma-ligase (ADP-forming) | ATP + L-glutamate + 5,6,7,8-Tetrahydrofolate -> ADP + H+ + phosphate + Tetrahydrofolyl-[Glu](2) | cytosol | 6.3.2.17 | 1181759.3.1968_11_19.peg | -
GLUFORT: Glutamate formiminotransferase (EC 2.1.2.5) @ Glutamate formyltransferase | 5-Formiminotetrahydrofolate + L-glutamate <-> N-Formimidoyl-L-glutamate + H+ + 5,6,7,8-Tetrahydrofolate | cytosol | 2.1.2.5 | A171_RS08855 or WP_000004443.1 | -
GLYCL: Glycine Cleavage System | Glycine + NAD+ + 5,6,7,8-Tetrahydrofolate -> CO2 + 5,10-Methylenetetrahydrofolate + NADH + Ammonium | cytosol | 2.1.2.10 | A171_RS13060 or WP_001028614.1 | -
METFR: methylenetetrahydrofolate reductase NADPH2 | 5-Methyltetrahydrofolate + NADP+ <-> 2 H+ + 5,10-Methylenetetrahydrofolate + NADPH | cytosol | 1.5.1.20 | A171_RS05300 or WP_000007512.1 | -
MTHFD: Methylenetetrahydrofolate Dehydrogenase (NADP) | 5,10-Methylenetetrahydrofolate + NADP+ <-> 5,10-Methenyltetrahydrofolate + NADPH | cytosol | 1.5.1.5 | A171_RS00185 and A171_RS00185 | -
FOMETR: aminomethyltransferase | 5-formyltetrahydrofolate(2-) + H+ <-> H2O + 5,10-Methenyltetrahydrofolate | cytosol | - | A171_RS13060 or WP_001028614.1 | -
MTHFC: Methenyltetrahydrofolate Cyclohydrolase | H2O + 5,10-Methenyltetrahydrofolate <-> 10-Formyltetrahydrofolate + H+ | cytosol | 3.5.4.9 | A171_RS00185 and A171_RS00185 | -
FPGS7: Folylpolyglutamate Synthetase (10Fthf) | 10-Formyltetrahydrofolate + ATP + 4 L-glutamate -> 10-formyltetrahydrofolate-[Glu](5) + ADP + 3 H2O + H+ + phosphate | cytosol | 6.3.2.17 | A171_RS14145 and A171_RS14145 | -
FTHFD: formyltetrahydrofolate deformylase | 10-Formyltetrahydrofolate + H2O -> Formate + H+ + 5,6,7,8-Tetrahydrofolate | cytosol | 3.5.1.10 | WP_000555849.1 or A171_RS19440 | -
THFHL: rxn03005 | N2-Formyl-N1-(5-phospho-D-ribosyl)glycinamide + 2 H+ + 5,6,7,8-Tetrahydrofolate <-> N1-(5-Phospho-D-ribosyl)glycinamide + H2O + 5,10-Methenyltetrahydrofolate | cytosol | - | A171_RS13060 or WP_001028614.1 | -
FOLD3: dihydropteroate synthase | 2-Amino-4-hydroxy-6-hydroxymethyl-7,8-dihydropteridine diphosphate + 4-Aminobenzoate -> Dihydropteroate + Diphosphate | cytosol | 2.5.1.15 | 1181759.3.2976.peg or 1181759.3.3469.peg | -
AKP1: alkaline phosphatase (Dihydroneopterin) | 7,8-dihydroneopterin 3-triphosphate(4-) + 3 H2O -> Dihydroneopterin + 2 H+ + 3 phosphate | cytosol | 3.1.3.1 | A171_RS00920 or WP_000814390.1 | -
DHNPA: dihydroneopterin aldolase | Dihydroneopterin -> 2-Amino-4-hydroxy-6-hydroxymethyl-7,8-dihydropteridine + glycolaldehyde | cytosol | 4.1.2.25 | 1181759.3.2854_7.peg | -
HPPK: 2-amino-4-hydroxy-6-hydroxymethyldihydropteridine diphosphokinase | 2-Amino-4-hydroxy-6-hydroxymethyl-7,8-dihydropteridine + ATP -> 2-Amino-4-hydroxy-6-hydroxymethyl-7,8-dihydropteridine diphosphate + AMP + H+ | cytosol | 2.7.6.3 | 1181759.3.4519.peg | -
DAPMDH: Meso-diaminopimelate D-dehydrogenase | meso-2,6-Diaminoheptanedioate + H2O + NADP+ <-> H+ + L-2-Amino-6-oxopimelate + NADPH + Ammonium | cytosol | 1.4.1.16 | 1181759.3.2630.peg | -
DNTPPA: Dihydroneopterin triphosphate pyrophosphatase | 7,8-dihydroneopterin 3-triphosphate(4-) + H2O -> Dihydroneopterin monophosphate + H+ + Diphosphate | cytosol | 3.6.1.- | - | -
DNMPPA: Dihydroneopterin monophosphate dephosphorylase | Dihydroneopterin monophosphate + H2O -> Dihydroneopterin + phosphate | cytosol | 3.6.1.- | - | -
FTHFCL: 5-Formethyltetrahydrofolate Cyclo-Ligase | 5-formyltetrahydrofolate(2-) + ATP -> ADP + 5,10-Methenyltetrahydrofolate + phosphate | cytosol | 6.3.3.2 | A171_RS10785 or WP_001298273.1 | -
r0120: GTP 7, 8-8, 9-Dihydrolase | GTP + H2O -> Formamidopyrimidine nucleoside triphosphate | cytosol | 3.5.4.16 | A171_RS14945 or (WP_001065708.1 or A171_RS06690) | -
r0775: Formamidopyrimidine Nucleoside Triphosphate 7, 8-8, 9-Dihydrolase | Formamidopyrimidine nucleoside triphosphate + H2O -> 2,5-Diaminopyrimidine nucleoside triphosphate + Formate + H+ | cytosol | 3.5.4.16 | A171_RS14945 or (WP_001065708.1 or A171_RS06690) | -
r0777: GTP 7, 8-8, 9-Dihydrolase | 2,5-Diaminopyrimidine nucleoside triphosphate -> 2,5-Diamino-6-(5-triphosphoryl-3,4-trihydroxy-2-oxopentyl)- amino-4-oxopyrimidine | cytosol | 3.5.4.16 | A171_RS14945 or (WP_001065708.1 or A171_RS06690) | -
r0708: 2-Amino-4-Hydroxy-6- (Erythro-1, 2, 3-Trihydroxypropyl) Dihydropteridine Triphosphate 7, 8-8, 9-Dihydrolase | 7,8-dihydroneopterin 3-triphosphate(4-) + H2O -> 2,5-Diamino-6-(5-triphosphoryl-3,4-trihydroxy-2-oxopentyl)- amino-4-oxopyrimidine | cytosol | 3.5.4.16 | A171_RS14945 or (A171_RS06690 or WP_001065708.1) | -